Sulfur metabolism in Cupriavidus gilardii
Subsystem of 82541.19 (emmamglass/ProbioticsAndWomensHealth), a genome-scale metabolic model of Cupriavidus gilardii. It holds 8 reactions and 20 genes.
The model file names no subsystems; reactions are grouped by the subsystem or pathway that their identifiers have in BiGG, VMH, KEGG or MetaCyc, so a group may be only a fragment of its pathway.
Identifiers like pdn:HMPREF9137_0365 are KEGG genes, often of other species, which seem to stand in for this genome's matching genes.

1. Phosphoadenylyl-Sulfate Reductase (Thioredoxin), EC 1.8.4.8
   3-phosphoadenylylsulfate + trdrd <-> Adenosine 3-5-bisphosphate + trdox + H+ + Sulfite  (cytosol)
   Genes: pdn:HMPREF9137_0365 or cgd:CR3_2177 or mmyr:MXMO3_01509

2. alkanesulfonate, reduced-FMN:oxygen oxidoreductase, EC 1.14.14.5
   Alkanesulfonate + O2 + FMNH2 <-> H2O + FMN + Sulfite + RCHO  (cytosol)
   Genes: goc:CXX93_12340 or cgd:CR3_3964 or cgd:CR3_3962 or pam:PANA_1376 or ava:Ava_2443 or arh:AHiyo8_35660 or cgd:CR3_3577 or ret:RHE_PB00119

3. Sulfite oxidase, EC 1.8.3.1
   H2O + O2 + Sulfite -> H2O2 + Sulfate + H+  (cytosol)
   Genes: dai:Desaci_1434 or bced:DM42_6469

4. Sulfite:ferricytochrome-c oxidoreductase, EC 1.8.2.1
   H2O + Sulfite + 2 Cytochrome c3+ <-> Sulfate + 3 H+ + 2 Cytochrome c2+  (cytosol)
   Genes: cgd:CR3_3788

5. hydrogen-sulfide:flavocytochrome c oxidoreductase, EC 1.8.2.3
   2 Cytochrome c3+ + H2S <-> S + 2 Cytochrome c2+ + H+  (cytosol)
   Genes: cbw:RR42_m4007 or cgd:CR3_2737 or ahr:V428_15160 or pbh:AAW51_0344

6. thiosulfate:cyanide sulfurtranserase, EC 2.8.1.1
   HCN + H2S2O3 <-> Thiocyanate + H+ + Sulfite  (cytosol)
   Genes: cgd:CR3_1967

7. dimethyl sulfide:menaquinone oxidoreductase, EC 1.8.5.3
   Methyl sulfide + H2O + mql7 <-> DMSO + Menaquinol  (cytosol)
   Genes: dal:Dalk_4207

8. L-Homocysteine Hydrogen-Sulfide-Lyase (Deaminating; 2-Oxobutanoate-Forming), EC 4.4.1.2
   H2O + Homocysteine -> NH3 + H+ + 2-Oxobutyrate + H2S  (cytosol)

Genes: cbw:RR42_m4007, cgd:CR3_2737, ahr:V428_15160, pbh:AAW51_0344, pdn:HMPREF9137_0365, cgd:CR3_2177, mmyr:MXMO3_01509, goc:CXX93_12340, cgd:CR3_3964, cgd:CR3_3962, pam:PANA_1376, ava:Ava_2443, arh:AHiyo8_35660, cgd:CR3_3577, ret:RHE_PB00119, dai:Desaci_1434, bced:DM42_6469, cgd:CR3_3788, cgd:CR3_1967, dal:Dalk_4207